One subsystem of Coproplasma_stercorigallinarum_corn_gapFilled_adapted (ParkinsonLab/Chicken_microbiome), a genome-scale metabolic model of an organism or community that the file does not name: 4 reactions and 3 genes.

1. Acetyl-CoA:formate C-acetyltransferase, EC 2.3.1.54
   Pyruvate + CoA → Acetyl-CoA + Formate  (cytosol)
   Genes: k141_1320_575_2581

2. Glycerol:NAD+ oxidoreductase, EC 1.1.1.21, 1.1.1.139
   NAD + Glycerol ⇌ H+ + NADH + D-Glyceraldehyde  (cytosol)
   Genes: k141_536_8611_9744 or k141_811_4488_5300

3. Propane-1,3-diol:NAD+ 1-oxidoreductase, EC 1.1.1.202
   H+ + NADH + Propanal ⇌ NAD + Optal  (cytosol)
   Genes: k141_536_8611_9744

4. propanoyl-CoA:formate C-propanoyltransferase, EC 2.3.1.54
   CoA + 2-Oxobutyrate → Formate + Propionyl-CoA  (cytosol)
   Genes: k141_1320_575_2581

Subsystem: pyruvate fermentation to ethanol I